Ascorbate and aldarate metabolism - Pseudoalteromonas sp. Xi13
KEGG pathway pxsi00053
Organism: Pseudoalteromonas sp. Xi13 (Prokaryotes > Bacteria > other Gammaproteobacteria > Pseudoalteromonas)
Genes are placed on KEGG's reference pathway by orthology. The organism may not use every step.
Only part of this genome's gene assignments is listed here.
Class: Metabolism > Carbohydrate metabolism

## Reactions
  UDP-glucuronate <=> UDP-D-galacturonate (R01385, EC 5.1.3.6). Catalysed by UDP-glucuronate 4-epimerase: EJ103_06775.

## Modules complete in this genome
  UDP-GlcA/GalA biosynthesis, UDP-Glc => UDP-GlcA => UDP-GalA (M00999)
